Galactose metabolism in Bacillus amyloliquefaciens Y2
Subsystem of AGORA2 Bacillus amyloliquefaciens Y2, a genome-scale metabolic model of Bacillus amyloliquefaciens Y2, version 2.01. It holds 6 reactions and 9 genes.

- Water + Lactose 6-phosphate <=> 6-Phospho-D-galactose + beta D-glucose in the cytosol. 6-phospho-beta-galactosidase (EC 3.2.1.85), encoded by MUS_RS06205.
- ATP + D-Galactose => ADP + D-galactopyranose 1-phosphate + proton in the cytosol. Galactokinase (EC 2.7.1.6), encoded by MUS_RS19450 or MUS_RS06190.
- D-galactopyranose 1-phosphate + proton + UTP <=> Diphosphate + UDP-D-galactose(2-) in the cytosol. Galactose-1-Phosphate Uridylyltransferase (EC 2.7.7.10, 2.7.7.64), encoded by MUS_RS06180 or MUS_RS19445.
- UDPglucose <=> UDP-D-galactose(2-) in the cytosol. UDPglucose 4-Epimerase (EC 5.1.3.2), encoded by MUS_RS06185 or MUS_RS19770.
- D-galactopyranose 1-phosphate + UDPglucose <=> D-Glucose 1-phosphate + UDP-D-galactose(2-) in the cytosol. UDPglucose-Hexose-1-Phosphate Uridylyltransferase (EC 2.7.7.12), no gene assigned.
- D-Glucose 1-phosphate + proton + UTP <=> Diphosphate + UDPglucose in the cytosol. UTP-Glucose-1-Phosphate Uridylyltransferase (EC 2.7.7.9), encoded by MUS_RS10425 or MUS_RS18155.

Genes: MUS_RS06205, MUS_RS19450, MUS_RS06190, MUS_RS06180, MUS_RS19445, MUS_RS10425, MUS_RS18155, MUS_RS06185, MUS_RS19770